One subsystem of Path2Models BMID000000141203, a genome-scale metabolic model of Haemophilus somnus (strain 2336): 15 reactions and 21 genes.
The model assigns no subsystems; reactions are grouped by the KEGG pathway of their KEGG reaction, so a group may be only a fragment of its pathway. Arrows are two-way because the pipeline did not curate directions.

reaction | equation | compartment | EC | gene rule | PMID
pyruvate:pyruvate acetaldehydetransferase (decarboxylating) | H(+) + 2 pyruvate <-> CO(2) + 2-acetyllactate | intracellular | 2.2.1.6, 4.1.3.18 | ilvG or ilvM or MetaCyc_GHWT_13_MONOMER or MetaCyc_GHWT_14_MONOMER | -
2,3-Dihydroxy-3-methylbutanoate:NADP+ oxidoreductase (isomerizing) | H(+) + 2-acetyllactate + NADPH <-> NADP(+) + 2,3-dihydroxy-3-methylbutanoate | intracellular | 1.1.1.86 | ilvC or MetaCyc_GHWT_1873_MONOMER | -
2,3-Dihydroxy-3-methylbutanoate hydro-lyase | 2,3-dihydroxy-3-methylbutanoate <-> H2O + 3-methyl-2-oxobutanoate | intracellular | 4.2.1.9 | ilvD or MetaCyc_GHWT_219_MONOMER | -
L-Valine:2-oxoglutarate aminotransferase | 3-methyl-2-oxobutanoate + L-glutamate <-> L-valine zwitterion + 2-oxoglutarate | intracellular | 2.6.1.42, 2.6.1.6 | HSM_RS09160 or HSM_RS05030 or MetaCyc_GHWT_1818_MONOMER | -
N-[(R)-4'-Phosphopantothenoyl]-L-cysteine carboxy-lyase | H(+) + N-[(R)-4-phosphonatopantothenoyl]-L-cysteinate <-> CO(2) + D-pantetheine 4'-phosphate | intracellular | 4.1.1.36 | coaBC or MetaCyc_GHWT_8_MONOMER | -
ATP:pantothenate 4'-phosphotransferase | H(+) + D-pantetheine 4'-phosphate + ADP <-> pantetheine + ATP | intracellular | 2.7.1.33, 2.7.1.34 | coaA | -
ATP:pantetheine-4'-phosphate adenylyltransferase | H(+) + ATP + D-pantetheine 4'-phosphate <-> diphosphate(3-) + 3'-dephospho-CoA(2-) | intracellular | 2.7.7.3 | coaD or MetaCyc_GHWT_432_MONOMER | -
ATP:dephospho-CoA 3'-phosphotransferase | H(+) + CoA + ADP <-> ATP + 3'-dephospho-CoA(2-) | intracellular | 2.7.1.24 | coaE or MetaCyc_GHWT_782_MONOMER | -
Dephospho-CoA nucleotidohydrolase | H2O + 3'-dephospho-CoA(2-) <-> 2 H(+) + AMP + D-pantetheine 4'-phosphate | intracellular | 3.6.1.9 | coaD | -
[Acyl-carrier-protein] 4'-pantetheine-phosphohydrolase | H2O + holo-[acyl-carrier protein] <-> apo-[acyl-carrier protein] + D-pantetheine 4'-phosphate | intracellular | 3.1.4.14 | - | -
CoA:apo-[acyl-carrier-protein] pantetheinephosphotransferase | CoA + apo-[acyl-carrier protein] <-> adenosine 3',5'-bisphosphate + holo-[acyl-carrier protein] | intracellular | 2.7.8.-, 2.7.8.7 | HSM_RS03855 or MetaCyc_GHWT_774_MONOMER | -
(R)-4'-Phosphopantothenate:L-cysteine ligase | H(+) + diphosphate(3-) + AMP + N-[(R)-4-phosphonatopantothenoyl]-L-cysteinate <-> ATP + (R)-4'-phosphopantothenate + L-cysteine zwitterion | intracellular | 6.3.2.5 | coaBC | -
(R)-4'-Phosphopantothenate:L-cysteine ligase | (R)-4'-phosphopantothenate + L-cysteine zwitterion + CTP(3-) <-> H(+) + diphosphate(3-) + CMP + N-[(R)-4-phosphonatopantothenoyl]-L-cysteinate | intracellular | 6.3.2.5 | coaBC or MetaCyc_GHWT_8_MONOMER | -
ATP:pantothenate 4'-phosphotransferase | H(+) + N-[(R)-4-phosphonatopantothenoyl]-L-cysteinate + ADP <-> ATP + N-[(R)-pantothenoyl]-L-cysteinate | intracellular | 2.7.1.33 | coaA | -
ATP:pantothenate 4'-phosphotransferase | H(+) + (R)-4'-phosphopantothenate + ADP <-> ATP + (R)-pantothenate | intracellular | 2.7.1.33 | coaA or MetaCyc_GHWT_68_MONOMER | -

Genes: HSM_RS09160, HSM_RS05030, MetaCyc_GHWT_1818_MONOMER, ilvD, MetaCyc_GHWT_219_MONOMER, ilvG, ilvM, MetaCyc_GHWT_13_MONOMER, MetaCyc_GHWT_14_MONOMER, coaE, MetaCyc_GHWT_782_MONOMER, coaA, coaBC, MetaCyc_GHWT_8_MONOMER, MetaCyc_GHWT_68_MONOMER, ilvC, MetaCyc_GHWT_1873_MONOMER, coaD, MetaCyc_GHWT_432_MONOMER, HSM_RS03855, MetaCyc_GHWT_774_MONOMER

Subsystem: Pantothenate and CoA biosynthesis